MegaModel for ASV00008 from 14 GCFs (ModelSEED/ProjectNotebooks): Bile acid metabolism
Organism: an organism or community that the file does not name
6 reactions and 3 genes.
The model file names no subsystems; reactions are grouped by the subsystem or pathway that their identifiers have in BiGG, VMH, KEGG or MetaCyc, so a group may be only a fragment of its pathway.

1. Glycochenodeoxycholate hydrolysis by bile salt hydrolase (EC 3.5.1.24)
   glycochenodeoxycholate + H2O -> chenodeoxycholate + Glycine + H+  (extracellular space)
   Genes: 575604.3.1499.peg or 575604.3.391.peg

2. Glycocholate hydrolysis by bile salt hydrolase (EC 3.5.1.24)
   glycocholate + H2O -> Cholate + Glycine + H+  (extracellular space)
   Genes: 575604.3.1499.peg or 575604.3.391.peg

3. Glycodeoxycholate hydrolysis by bile salt hydrolase (EC 3.5.1.24)
   Glycodeoxycholic Acid + H2O -> deoxycholic acid + Glycine + H+  (extracellular space)
   Genes: HMPREF5175_RS05160

4. Taurochenodeoxycholate hydrolysis by bile salt hydrolase (EC 3.5.1.24, EC 3.5.1.74)
   H2O + taurochenodeoxycholate -> chenodeoxycholate + H+ + Taurine  (extracellular space)
   Genes: 575604.3.1499.peg or 575604.3.391.peg

5. Taurocholate hydrolysis by bile salt hydrolase (EC 3.5.1.24)
   H2O + taurocholate -> Cholate + H+ + Taurine  (extracellular space)
   Genes: 575604.3.1499.peg or 575604.3.391.peg

6. Taurodeoxycholate hydrolysis by bile salt hydrolase (EC 3.5.1.24)
   H2O + Taurodeoxycholic acid -> deoxycholic acid + Taurine  (extracellular space)
   Genes: HMPREF5175_RS05160